Path2Models BMID000000141256: Sphingolipid metabolism
Organism: Burkholderia sp. CCGE1001
2 reactions and 2 genes.
The model assigns no subsystems; reactions are grouped by the KEGG pathway of their KEGG reaction, so a group may be only a fragment of its pathway. Arrows are two-way because the pipeline did not curate directions.

1. UDP-glucose:N-acylsphingosine D-glucosyltransferase, EC 2.4.1.80
   H(+) + UDP + beta-D-glucosyl-(1<->1)-ceramide ⇌ N-acylsphingosine + UDP-D-glucose(2-)  (intracellular)
   Genes: BC1001_1561 or BC1001_1566

2. D-Glucosyl-N-acylsphingosine glucohydrolase, EC 3.2.1.45, 3.2.1.62
   H2O + beta-D-glucosyl-(1<->1)-ceramide ⇌ N-acylsphingosine + D-glucopyranose  (intracellular)
   Genes: BC1001_1561 or BC1001_1566

Genes: BC1001_1561, BC1001_1566